One subsystem of L_lactis_NZ9000 (DriesClose/Validation-PaRMMoSaHN), a genome-scale metabolic model of an organism or community that the file does not name: 3 reactions and 1 gene.

1. ATP:choline phosphotransferase, EC 2.7.1.32
   ATP + Choline -> H+ + ADP + Phosphocholine  (cytosol)
   Genes: KDHFCO_09380
   KEGG R01021; MetaNetX MNXR96702

2. CTP:choline-phosphate cytidylyltransferase, EC 2.7.7.15
   CTP + Phosphocholine <-> PPi + CDPcholine  (cytosol)
   KEGG R01890; MetaNetX MNXR96686

3. CTP:choline-phosphate cytidylyltransferase, EC 2.7.7.15
   CTP + 2-Trimethylaminoethylphosphonate <-> PPi + CMP-2-trimethylaminoethylphosphonate  (cytosol)
   KEGG R02590; MetaNetX MNXR107600

Subsystem: cell-surface glycoconjugate-linked phosphocholine biosynthesis